iATCC19606 (hzauzqy/Exogenous-Nutrients): Chlorocyclohexane and chlorobenzene degradation
Organism: an organism or community that the file does not name
12 reactions and 3 genes.

- H2O + cis-4-Carboxymethylenebut-2-en-4-olide <=> 2-Maleylacetate in the cytoplasm. 4-Carboxymethylenebut-2-en-4-olide lactonohydrolase (EC 3.1.1.45), encoded by COBRAProtein574.
- H2O + trans-4-Carboxymethylenebut-2-en-4-olide <=> 2-Maleylacetate in the cytoplasm. 4-carboxymethylenebut-2-en-4-olide lactonohydrolase (EC 3.1.1.45), encoded by COBRAProtein574.
- Oxygen + 4-Chlorocatechol <=> 3-Chloro-cis,cis-muconate in the cytoplasm. 4-Chlorocatechol + Oxygen REVERSIBLE_RXN_SIGN 3-Chloro-cis,cis-muconate 4-Chlorocatechol + Oxygen (EC 1.13.11.1), encoded by COBRAProtein210.
- 3-Chloro-cis,cis-muconate <=> CO2 + Hydrochloric acid + Protoanemonin in the cytoplasm. 3-Chloro-cis,cis-muconate REVERSIBLE_RXN_SIGN Protoanemonin + Hydrochloric acid + CO2 3-Chloro-cis,cis-muconate (EC 5.5.1.1), encoded by COBRAProtein675.
- H2O + Protoanemonin <=> cis-Acetylacrylate in the cytoplasm. Protoanemonin lactonohydrolase (EC 3.1.1.45), encoded by COBRAProtein574.
- External Glycolate [extracellular] <=> Glycolate [cytoplasm]. Glycolate permease (EC 3.8.1.2, 3.8.1.3), no gene assigned.
- H2O + cis-2-Chloro-4-carboxymethylenebut-2-en-1,4-olide <=> 2-Chloromaleylacetate in the cytoplasm. cis-2-Chloro-4-carboxymethylenebut-2-en-1,4-olide + H2O REVERSIBLE_RXN_SIGN 2-Chloromaleylacetate cis-2-Chloro-4-carboxymethylenebut-2-en-1,4-olide + H2O (EC 3.1.1.45), encoded by COBRAProtein574.
- Oxygen + 3,4,6-Trichlorocatechol <=> 2,3,5-Trichloro-cis,cis-muconate in the cytoplasm. catechol:oxygen 1,2-oxidoreductase (EC 1.13.11.1), encoded by COBRAProtein210.
- H2O + 2,5-Dichloro-carboxymethylenebut-2-en-4-olide <=> 2,5-Dichloro-4-oxohex-2-enedioate in the cytoplasm. 4-carboxymethylenebut-2-en-4-olide lactonohydrolase (EC 3.1.1.45), encoded by COBRAProtein574.
- Oxygen + 3-Chlorocatechol <=> 2-Chloro-cis,cis-muconate in the cytoplasm. catechol:oxygen 1,2-oxidoreductase (EC 1.13.11.1), encoded by COBRAProtein210.
- Oxygen + Tetrachlorocatechol <=> Tetrachloro-cis,cis-muconate in the cytoplasm. tetrachlorocatechol:oxygen 1,2-oxidoreductase (EC 1.13.11.1), encoded by COBRAProtein210.
- H2O + 2,3,5-Trichlorodienelactone <=> 2,3,5-Trichloromaleylacetate in the cytoplasm. 2,3,5-trichlorodienelactone lactonohydrolase (EC 3.1.1.45), encoded by COBRAProtein574.

Genes: COBRAProtein574, COBRAProtein210, COBRAProtein675